LPlantarum (Anna-cell/mimeco): L-homoserine biosynthesis
Organism: an organism or community that the file does not name
4 reactions and 3 genes.

reaction | equation | compartment | EC | gene rule | PMID
rxn00337_c0: ATP:L-aspartate 4-phosphotransferase | ATP + L-Aspartate <-> ADP + 4-Phospho-L-aspartate | cytosol | 2.7.2.4 | WP_003641214.1 | -
rxn01643_c0: L-Aspartate-4-semialdehyde:NADP+ oxidoreductase (phosphorylating) | Phosphate + NADP + L-Aspartate4-semialdehyde <-> H+ + NADPH + 4-Phospho-L-aspartate | cytosol | 1.2.1.11 | WP_003642703.1 | -
rxn01301_c0: L-Homoserine:NAD+ oxidoreductase | H+ + NADH + L-Aspartate4-semialdehyde -> NAD + L-Homoserine | cytosol | 1.1.1.3 | WP_003640905.1 | -
rxn01302_c0: L-Homoserine:NADP+ oxidoreductase | H+ + NADPH + L-Aspartate4-semialdehyde -> NADP + L-Homoserine | cytosol | 1.1.1.3 | WP_003640905.1 | -